Shewanella oneidensis MR-1 SEED model (ModelSEED/ProjectNotebooks): Inorganic Sulfur Assimilation
Organism: Shewanella oneidensis
6 reactions and 9 genes.

1. ATP:sulfate adenylyltransferase, EC 2.7.7.4
   ATP + Sulfate + H+ ⇌ PPi + APS  (cytosol)
   Genes: peg.3387 and peg.3388

2. ATP:adenylylsulfate 3'-phosphotransferase, EC 2.7.1.25
   ATP + APS ⇌ ADP + 3-phosphoadenylylsulfate  (cytosol)
   Genes: peg.3385

3. adenosine 3',5'-bisphosphate,sulfite:oxidized-thioredoxin oxidoreductase, EC 1.8.4.8
   3-phosphoadenylylsulfate + trdrd → Adenosine 3-5-bisphosphate + Sulfite + trdox  (cytosol)
   Genes: peg.3395

4. Adenosine 3',5'-bisphosphate 3'(2')-phosphohydrolase, EC 3.1.3.7
   H2O + Adenosine 3-5-bisphosphate → Phosphate + AMP + H+  (cytosol)
   Genes: peg.1522 or peg.179

5. hydrogen-sulfide:NADP+ oxidoreductase, EC 1.8.1.2
   3 NADPH + 4 H+ + Sulfite → 3 H2O + 3 NADP + H2S  (cytosol)
   Genes: peg.3396 and peg.3397

6. Ferredoxin:NADP+ oxidoreductase, EC 1.18.1.2
   NADP + H+ + Reducedferredoxin ⇌ NADPH + Oxidizedferredoxin  (cytosol)
   Genes: peg.696

Genes: peg.3395, peg.3387, peg.3388, peg.696, peg.1522, peg.179, peg.3385, peg.3396, peg.3397